# Fatty acid metabolism - Rossellomorea vietnamensis
KEGG pathway bvq01212
Organism: Rossellomorea vietnamensis (Prokaryotes > Bacteria > Bacilli > Rossellomorea)
The steps and any description are KEGG's general ones. This genome's genes are matched to them by orthology.
Class: Pathway map

Fatty acid biosynthesis, elongation (module M00083, complete in this genome):
1. Acetyl-[acyl-carrier protein] + Malonyl-[acyl-carrier protein] => Acetoacetyl-[acp]. Acetyl-[acyl-carrier protein] + Malonyl-[acyl-carrier protein] <=> Acetoacetyl-[acp] + CO2 + Acyl-carrier protein (R04355, EC 2.3.1.179). Catalysed by 3-oxoacyl-[acyl-carrier-protein] synthase II: fabF (FHE72_08140).
2. Acetoacetyl-[acp] => (3R)-3-Hydroxybutanoyl-[acyl-carrier protein]. (3R)-3-Hydroxybutanoyl-[acyl-carrier protein] + NADP+ <=> Acetoacetyl-[acp] + NADPH + H+ (R04533, EC 1.1.1.100). Catalysed by 3-oxoacyl-[acyl-carrier protein] reductase: fabG (FHE72_07875), fabG (FHE72_09645), FHE72_10150, FHE72_11210, FHE72_12185, FHE72_13295, FHE72_21045.
3. (3R)-3-Hydroxybutanoyl-[acyl-carrier protein] => But-2-enoyl-[acyl-carrier protein]. (3R)-3-Hydroxybutanoyl-[acyl-carrier protein] <=> But-2-enoyl-[acyl-carrier protein] + H2O (R04428, EC 4.2.1.59). Catalysed by 3-hydroxyacyl-[acyl-carrier-protein] dehydratase: fabZ (FHE72_22230).
4. But-2-enoyl-[acyl-carrier protein] => Butyryl-[acp]. Butyryl-[acp] + NAD+ <=> But-2-enoyl-[acyl-carrier protein] + NADH + H+ (R04429, EC 1.3.1.9). Catalysed by enoyl-[acyl-carrier protein] reductase I: fabI (FHE72_08300). Alternatively: Butyryl-[acp] + NADP+ <=> But-2-enoyl-[acyl-carrier protein] + NADPH + H+ (R04430, EC 1.3.1.10, 1.3.1.104). Catalysed by enoyl-[acyl-carrier protein] reductase I: fabI; enoyl-[acyl-carrier protein] reductase III: fabL (FHE72_06720).
5. Butyryl-[acp] + Malonyl-[acyl-carrier protein] => 3-Oxohexanoyl-[acp]. Butyryl-[acp] + Malonyl-[acyl-carrier protein] <=> 3-Oxohexanoyl-[acp] + CO2 + Acyl-carrier protein (R04952, EC 2.3.1.179). Catalysed by 3-oxoacyl-[acyl-carrier-protein] synthase II: fabF.
6. 3-Oxohexanoyl-[acp] => (3R)-3-Hydroxyhexanoyl-[acyl-carrier protein]. (3R)-3-Hydroxyhexanoyl-[acyl-carrier protein] + NADP+ <=> 3-Oxohexanoyl-[acp] + NADPH + H+ (R04953, EC 1.1.1.100). Catalysed by 3-oxoacyl-[acyl-carrier protein] reductase: fabG, FHE72_10150, FHE72_11210, FHE72_12185, FHE72_13295, FHE72_21045.
7. (3R)-3-Hydroxyhexanoyl-[acyl-carrier protein] => trans-Hex-2-enoyl-[acp]. (3R)-3-Hydroxyhexanoyl-[acyl-carrier protein] <=> trans-Hex-2-enoyl-[acp] + H2O (R04954, EC 4.2.1.59). Catalysed by 3-hydroxyacyl-[acyl-carrier-protein] dehydratase: fabZ.
8. trans-Hex-2-enoyl-[acp] => Hexanoyl-[acp]. Hexanoyl-[acp] + NAD+ <=> trans-Hex-2-enoyl-[acp] + NADH + H+ (R04955, EC 1.3.1.9). Catalysed by enoyl-[acyl-carrier protein] reductase I: fabI. Alternatively: Hexanoyl-[acp] + NADP+ <=> trans-Hex-2-enoyl-[acp] + NADPH + H+ (R04956, EC 1.3.1.10, 1.3.1.104). Catalysed by enoyl-[acyl-carrier protein] reductase I: fabI; enoyl-[acyl-carrier protein] reductase III: fabL.
9. Hexanoyl-[acp] + Malonyl-[acyl-carrier protein] => 3-Oxooctanoyl-[acp]. Hexanoyl-[acp] + Malonyl-[acyl-carrier protein] <=> 3-Oxooctanoyl-[acp] + CO2 + Acyl-carrier protein (R04957, EC 2.3.1.179). Catalysed by 3-oxoacyl-[acyl-carrier-protein] synthase II: fabF.
10. 3-Oxooctanoyl-[acp] => (3R)-3-Hydroxyoctanoyl-[acyl-carrier protein]. (3R)-3-Hydroxyoctanoyl-[acyl-carrier protein] + NADP+ <=> 3-Oxooctanoyl-[acp] + NADPH + H+ (R04536, EC 1.1.1.100). Catalysed by 3-oxoacyl-[acyl-carrier protein] reductase: fabG, FHE72_10150, FHE72_11210, FHE72_12185, FHE72_13295, FHE72_21045.
11. (3R)-3-Hydroxyoctanoyl-[acyl-carrier protein] => trans-Oct-2-enoyl-[acp]. (3R)-3-Hydroxyoctanoyl-[acyl-carrier protein] <=> trans-Oct-2-enoyl-[acp] + H2O (R04537, EC 4.2.1.59). Catalysed by 3-hydroxyacyl-[acyl-carrier-protein] dehydratase: fabZ.
12. trans-Oct-2-enoyl-[acp] => Octanoyl-[acp]. Octanoyl-[acp] + NAD+ <=> trans-Oct-2-enoyl-[acp] + NADH + H+ (R04958, EC 1.3.1.9). Catalysed by enoyl-[acyl-carrier protein] reductase I: fabI. Alternatively: Octanoyl-[acp] + NADP+ <=> trans-Oct-2-enoyl-[acp] + NADPH + H+ (R04959, EC 1.3.1.10, 1.3.1.104). Catalysed by enoyl-[acyl-carrier protein] reductase I: fabI; enoyl-[acyl-carrier protein] reductase III: fabL.
13. Octanoyl-[acp] + Malonyl-[acyl-carrier protein] => 3-Oxodecanoyl-[acp]. Octanoyl-[acp] + Malonyl-[acyl-carrier protein] <=> 3-Oxodecanoyl-[acp] + CO2 + Acyl-carrier protein (R04960, EC 2.3.1.179). Catalysed by 3-oxoacyl-[acyl-carrier-protein] synthase II: fabF.
14. 3-Oxodecanoyl-[acp] => (3R)-3-Hydroxydecanoyl-[acyl-carrier protein]. (3R)-3-Hydroxydecanoyl-[acyl-carrier protein] + NADP+ <=> 3-Oxodecanoyl-[acp] + NADPH (R04534, EC 1.1.1.100). Catalysed by 3-oxoacyl-[acyl-carrier protein] reductase: fabG, FHE72_10150, FHE72_11210, FHE72_12185, FHE72_13295, FHE72_21045.
15. (3R)-3-Hydroxydecanoyl-[acyl-carrier protein] => trans-Dec-2-enoyl-[acp]. (3R)-3-Hydroxydecanoyl-[acyl-carrier protein] <=> trans-Dec-2-enoyl-[acp] + H2O (R04535, EC 4.2.1.59). Catalysed by 3-hydroxyacyl-[acyl-carrier-protein] dehydratase: fabZ.
16. trans-Dec-2-enoyl-[acp] => Decanoyl-[acp]. Decanoyl-[acp] + NAD+ <=> trans-Dec-2-enoyl-[acp] + NADH + H+ (R04961, EC 1.3.1.9). Catalysed by enoyl-[acyl-carrier protein] reductase I: fabI. Alternatively: Decanoyl-[acp] + NADP+ <=> trans-Dec-2-enoyl-[acp] + NADPH + H+ (R04962, EC 1.3.1.10, 1.3.1.104). Catalysed by enoyl-[acyl-carrier protein] reductase I: fabI; enoyl-[acyl-carrier protein] reductase III: fabL.
17. Decanoyl-[acp] + Malonyl-[acyl-carrier protein] => 3-Oxododecanoyl-[acp]. Decanoyl-[acp] + Malonyl-[acyl-carrier protein] <=> 3-Oxododecanoyl-[acp] + CO2 + Acyl-carrier protein (R04963, EC 2.3.1.179). Catalysed by 3-oxoacyl-[acyl-carrier-protein] synthase II: fabF.
18. 3-Oxododecanoyl-[acp] => (3R)-3-Hydroxydodecanoyl-[acyl-carrier protein]. (3R)-3-Hydroxydodecanoyl-[acyl-carrier protein] + NADP+ <=> 3-Oxododecanoyl-[acp] + NADPH + H+ (R04964, EC 1.1.1.100). Catalysed by 3-oxoacyl-[acyl-carrier protein] reductase: fabG, FHE72_10150, FHE72_11210, FHE72_12185, FHE72_13295, FHE72_21045.
19. (3R)-3-Hydroxydodecanoyl-[acyl-carrier protein] => trans-Dodec-2-enoyl-[acp]. (3R)-3-Hydroxydodecanoyl-[acyl-carrier protein] <=> trans-Dodec-2-enoyl-[acp] + H2O (R04965, EC 4.2.1.59). Catalysed by 3-hydroxyacyl-[acyl-carrier-protein] dehydratase: fabZ.
20. trans-Dodec-2-enoyl-[acp] => Dodecanoyl-[acyl-carrier protein]. Dodecanoyl-[acyl-carrier protein] + NAD+ <=> trans-Dodec-2-enoyl-[acp] + NADH + H+ (R04724, EC 1.3.1.9). Catalysed by enoyl-[acyl-carrier protein] reductase I: fabI. Alternatively: Dodecanoyl-[acyl-carrier protein] + NADP+ <=> trans-Dodec-2-enoyl-[acp] + NADPH + H+ (R04725, EC 1.3.1.10, 1.3.1.104). Catalysed by enoyl-[acyl-carrier protein] reductase I: fabI; enoyl-[acyl-carrier protein] reductase III: fabL.
21. Dodecanoyl-[acyl-carrier protein] + Malonyl-[acyl-carrier protein] => 3-Oxotetradecanoyl-[acp]. Dodecanoyl-[acyl-carrier protein] + Malonyl-[acyl-carrier protein] <=> 3-Oxotetradecanoyl-[acp] + CO2 + Acyl-carrier protein (R04726, EC 2.3.1.179). Catalysed by 3-oxoacyl-[acyl-carrier-protein] synthase II: fabF.
22. 3-Oxotetradecanoyl-[acp] => (3R)-3-Hydroxytetradecanoyl-[acyl-carrier protein]. (3R)-3-Hydroxytetradecanoyl-[acyl-carrier protein] + NADP+ <=> 3-Oxotetradecanoyl-[acp] + NADPH + H+ (R04566, EC 1.1.1.100). Catalysed by 3-oxoacyl-[acyl-carrier protein] reductase: fabG, FHE72_10150, FHE72_11210, FHE72_12185, FHE72_13295, FHE72_21045.
23. (3R)-3-Hydroxytetradecanoyl-[acyl-carrier protein] => trans-Tetradec-2-enoyl-[acp]. (3R)-3-Hydroxytetradecanoyl-[acyl-carrier protein] <=> trans-Tetradec-2-enoyl-[acp] + H2O (R04568, EC 4.2.1.59). Catalysed by 3-hydroxyacyl-[acyl-carrier-protein] dehydratase: fabZ.
24. trans-Tetradec-2-enoyl-[acp] => Tetradecanoyl-[acp]. Tetradecanoyl-[acp] + NAD+ <=> trans-Tetradec-2-enoyl-[acp] + NADH + H+ (R04966, EC 1.3.1.9). Catalysed by enoyl-[acyl-carrier protein] reductase I: fabI. Alternatively: Tetradecanoyl-[acp] + NADP+ <=> trans-Tetradec-2-enoyl-[acp] + NADPH + H+ (R04967, EC 1.3.1.10, 1.3.1.104). Catalysed by enoyl-[acyl-carrier protein] reductase I: fabI; enoyl-[acyl-carrier protein] reductase III: fabL.
25. Tetradecanoyl-[acp] + Malonyl-[acyl-carrier protein] => 3-Oxohexadecanoyl-[acp]. Tetradecanoyl-[acp] + Malonyl-[acyl-carrier protein] <=> 3-Oxohexadecanoyl-[acp] + CO2 + Acyl-carrier protein (R04968, EC 2.3.1.179). Catalysed by 3-oxoacyl-[acyl-carrier-protein] synthase II: fabF.
26. 3-Oxohexadecanoyl-[acp] => (3R)-3-Hydroxypalmitoyl-[acyl-carrier protein]. (3R)-3-Hydroxypalmitoyl-[acyl-carrier protein] + NADP+ <=> 3-Oxohexadecanoyl-[acp] + NADPH + H+ (R04543, EC 1.1.1.100). Catalysed by 3-oxoacyl-[acyl-carrier protein] reductase: fabG, FHE72_10150, FHE72_11210, FHE72_12185, FHE72_13295, FHE72_21045.
27. (3R)-3-Hydroxypalmitoyl-[acyl-carrier protein] => trans-Hexadec-2-enoyl-[acp]. (3R)-3-Hydroxypalmitoyl-[acyl-carrier protein] <=> trans-Hexadec-2-enoyl-[acp] + H2O (R04544, EC 4.2.1.59). Catalysed by 3-hydroxyacyl-[acyl-carrier-protein] dehydratase: fabZ.
28. trans-Hexadec-2-enoyl-[acp] => Hexadecanoyl-[acp]. Hexadecanoyl-[acp] + NAD+ <=> trans-Hexadec-2-enoyl-[acp] + NADH + H+ (R04969, EC 1.3.1.9). Catalysed by enoyl-[acyl-carrier protein] reductase I: fabI. Alternatively: Hexadecanoyl-[acp] + NADP+ <=> trans-Hexadec-2-enoyl-[acp] + NADPH + H+ (R04970, EC 1.3.1.10, 1.3.1.104). Catalysed by enoyl-[acyl-carrier protein] reductase I: fabI; enoyl-[acyl-carrier protein] reductase III: fabL.

beta-Oxidation (module M00087, complete in this genome):
1. Palmitoyl-CoA => trans-Hexadec-2-enoyl-CoA. Palmitoyl-CoA + FAD <=> trans-Hexadec-2-enoyl-CoA + FADH2 (R01279, EC 1.3.8.7). Catalysed by acyl-CoA dehydrogenase: FHE72_01145, FHE72_08425, FHE72_12190, FHE72_12230.
2. trans-Hexadec-2-enoyl-CoA <=> (S)-3-Hydroxyhexadecanoyl-CoA. (S)-3-Hydroxyhexadecanoyl-CoA <=> trans-Hexadec-2-enoyl-CoA + H2O (R04738, EC 4.2.1.17). Catalysed by enoyl-CoA hydratase: FHE72_02595; enoyl-CoA hydratase: FHE72_16315.
3. (S)-3-Hydroxyhexadecanoyl-CoA <=> 3-Oxopalmitoyl-CoA. (S)-3-Hydroxyhexadecanoyl-CoA + NAD+ <=> 3-Oxopalmitoyl-CoA + NADH + H+ (R04737, EC 1.1.1.35). Catalysed by 3-hydroxyacyl-CoA dehydrogenase: FHE72_19855.
4. 3-Oxopalmitoyl-CoA <=> Tetradecanoyl-CoA + Acetyl-CoA. Tetradecanoyl-CoA + Acetyl-CoA <=> CoA + 3-Oxopalmitoyl-CoA (R03991, EC 2.3.1.16). Catalysed by acetyl-CoA acyltransferase: FHE72_08430, FHE72_19850.
5. Tetradecanoyl-CoA => trans-Tetradec-2-enoyl-CoA. Tetradecanoyl-CoA + FAD <=> trans-Tetradec-2-enoyl-CoA + FADH2 (R03990, EC 1.3.8.7). Catalysed by acyl-CoA dehydrogenase: FHE72_01145, FHE72_08425, FHE72_12190, FHE72_12230.
6. trans-Tetradec-2-enoyl-CoA <=> (S)-3-Hydroxytetradecanoyl-CoA. (S)-3-Hydroxytetradecanoyl-CoA <=> trans-Tetradec-2-enoyl-CoA + H2O (R04740, EC 4.2.1.17). Catalysed by enoyl-CoA hydratase: FHE72_02595; enoyl-CoA hydratase: FHE72_16315.
7. (S)-3-Hydroxytetradecanoyl-CoA <=> 3-Oxotetradecanoyl-CoA. (S)-3-Hydroxytetradecanoyl-CoA + NAD+ <=> 3-Oxotetradecanoyl-CoA + NADH (R04739, EC 1.1.1.35). Catalysed by 3-hydroxyacyl-CoA dehydrogenase: FHE72_19855.
8. 3-Oxotetradecanoyl-CoA <=> Lauroyl-CoA + Acetyl-CoA. Lauroyl-CoA + Acetyl-CoA <=> CoA + 3-Oxotetradecanoyl-CoA (R03858, EC 2.3.1.16). Catalysed by acetyl-CoA acyltransferase: FHE72_08430, FHE72_19850.
9. Lauroyl-CoA => 2-trans-Dodecenoyl-CoA. Lauroyl-CoA + FAD <=> 2-trans-Dodecenoyl-CoA + FADH2 (R03857, EC 1.3.8.7). Catalysed by acyl-CoA dehydrogenase: FHE72_01145, FHE72_08425, FHE72_12190, FHE72_12230.
10. 2-trans-Dodecenoyl-CoA <=> (S)-3-Hydroxydodecanoyl-CoA. (S)-3-Hydroxydodecanoyl-CoA <=> 2-trans-Dodecenoyl-CoA + H2O (R04170, EC 4.2.1.17). Catalysed by enoyl-CoA hydratase: FHE72_02595; enoyl-CoA hydratase: FHE72_16315.
11. (S)-3-Hydroxydodecanoyl-CoA <=> 3-Oxododecanoyl-CoA. (S)-3-Hydroxydodecanoyl-CoA + NAD+ <=> 3-Oxododecanoyl-CoA + NADH + H+ (R04741, EC 1.1.1.35). Catalysed by 3-hydroxyacyl-CoA dehydrogenase: FHE72_19855.
12. 3-Oxododecanoyl-CoA <=> Decanoyl-CoA + Acetyl-CoA. Decanoyl-CoA + Acetyl-CoA <=> CoA + 3-Oxododecanoyl-CoA (R04742, EC 2.3.1.16). Catalysed by acetyl-CoA acyltransferase: FHE72_08430, FHE72_19850.
13. Decanoyl-CoA => trans-Dec-2-enoyl-CoA. Decanoyl-CoA + FAD <=> trans-Dec-2-enoyl-CoA + FADH2 (R04754, EC 1.3.8.7). Catalysed by acyl-CoA dehydrogenase: FHE72_01145, FHE72_08425, FHE72_12190, FHE72_12230.
14. trans-Dec-2-enoyl-CoA <=> (S)-Hydroxydecanoyl-CoA. (S)-Hydroxydecanoyl-CoA <=> trans-Dec-2-enoyl-CoA + H2O (R04744, EC 4.2.1.17). Catalysed by enoyl-CoA hydratase: FHE72_02595; enoyl-CoA hydratase: FHE72_16315.
15. (S)-Hydroxydecanoyl-CoA <=> 3-Oxodecanoyl-CoA. (S)-Hydroxydecanoyl-CoA + NAD+ <=> 3-Oxodecanoyl-CoA + NADH + H+ (R04743, EC 1.1.1.35). Catalysed by 3-hydroxyacyl-CoA dehydrogenase: FHE72_19855.
16. 3-Oxodecanoyl-CoA <=> Octanoyl-CoA + Acetyl-CoA. Octanoyl-CoA + Acetyl-CoA <=> CoA + 3-Oxodecanoyl-CoA (R03778, EC 2.3.1.16). Catalysed by acetyl-CoA acyltransferase: FHE72_08430, FHE72_19850.
17. Octanoyl-CoA => trans-Oct-2-enoyl-CoA. Octanoyl-CoA + FAD <=> trans-Oct-2-enoyl-CoA + FADH2 (R03777, EC 1.3.8.7). Catalysed by acyl-CoA dehydrogenase: FHE72_01145, FHE72_08425, FHE72_12190, FHE72_12230.
18. trans-Oct-2-enoyl-CoA <=> (S)-3-Hydroxyoctanoyl-CoA. (S)-3-Hydroxyoctanoyl-CoA <=> trans-Oct-2-enoyl-CoA + H2O (R04746, EC 4.2.1.17). Catalysed by enoyl-CoA hydratase: FHE72_02595; enoyl-CoA hydratase: FHE72_16315.
19. (S)-3-Hydroxyoctanoyl-CoA <=> 3-Oxooctanoyl-CoA. (S)-3-Hydroxyoctanoyl-CoA + NAD+ <=> 3-Oxooctanoyl-CoA + NADH + H+ (R04745, EC 1.1.1.35). Catalysed by 3-hydroxyacyl-CoA dehydrogenase: FHE72_19855.
20. 3-Oxooctanoyl-CoA <=> Hexanoyl-CoA + Acetyl-CoA. Hexanoyl-CoA + Acetyl-CoA <=> CoA + 3-Oxooctanoyl-CoA (R04747, EC 2.3.1.16). Catalysed by acetyl-CoA acyltransferase: FHE72_08430, FHE72_19850.
21. Hexanoyl-CoA => trans-Hex-2-enoyl-CoA. Hexanoyl-CoA + FAD <=> trans-Hex-2-enoyl-CoA + FADH2 (R04751, EC 1.3.8.1, 1.3.8.7). Catalysed by butyryl-CoA dehydrogenase: FHE72_22550; acyl-CoA dehydrogenase: FHE72_01145, FHE72_08425, FHE72_12190, FHE72_12230.
22. trans-Hex-2-enoyl-CoA <=> (S)-Hydroxyhexanoyl-CoA. (S)-Hydroxyhexanoyl-CoA <=> trans-Hex-2-enoyl-CoA + H2O (R04749, EC 4.2.1.17). Catalysed by enoyl-CoA hydratase: FHE72_02595.
23. (S)-Hydroxyhexanoyl-CoA <=> 3-Oxohexanoyl-CoA. (S)-Hydroxyhexanoyl-CoA + NAD+ <=> 3-Oxohexanoyl-CoA + NADH + H+ (R04748, EC 1.1.1.35). Catalysed by 3-hydroxyacyl-CoA dehydrogenase: FHE72_19855.
24. 3-Oxohexanoyl-CoA <=> Butanoyl-CoA + Acetyl-CoA. Acetyl-CoA + Butanoyl-CoA <=> CoA + 3-Oxohexanoyl-CoA (R01177, EC 2.3.1.16, 2.3.1.9). Catalysed by acetyl-CoA C-acetyltransferase: FHE72_07880, FHE72_14390, FHE72_22565; acetyl-CoA acyltransferase: FHE72_08430, FHE72_19850.
25. Butanoyl-CoA <=> Crotonoyl-CoA. Butanoyl-CoA + FAD <=> FADH2 + Crotonoyl-CoA (R01175, EC 1.3.8.1, 1.3.8.7). Catalysed by butyryl-CoA dehydrogenase: FHE72_22550; acyl-CoA dehydrogenase: FHE72_01145, FHE72_08425, FHE72_12190, FHE72_12230.
26. Crotonoyl-CoA <=> (S)-3-Hydroxybutanoyl-CoA. (S)-3-Hydroxybutanoyl-CoA <=> Crotonoyl-CoA + H2O (R03026, EC 4.2.1.17). Catalysed by enoyl-CoA hydratase: FHE72_02595; enoyl-CoA hydratase: FHE72_16315.
27. (S)-3-Hydroxybutanoyl-CoA <=> Acetoacetyl-CoA. (S)-3-Hydroxybutanoyl-CoA + NAD+ <=> Acetoacetyl-CoA + NADH + H+ (R01975, EC 1.1.1.35). Catalysed by 3-hydroxyacyl-CoA dehydrogenase: FHE72_19855.
28. Acetoacetyl-CoA <=> Acetyl-CoA. 2 Acetyl-CoA <=> CoA + Acetoacetyl-CoA (R00238, EC 2.3.1.16, 2.3.1.9). Catalysed by acetyl-CoA C-acetyltransferase: FHE72_07880, FHE72_14390, FHE72_22565; acetyl-CoA acyltransferase: FHE72_08430, FHE72_19850.

Fatty acid biosynthesis, initiation (module M00082, complete in this genome):
1. Acetyl-CoA => Malonyl-CoA. ATP + Acetyl-CoA + HCO3- <=> ADP + Orthophosphate + Malonyl-CoA (R00742, EC 6.4.1.2). Catalysed by acetyl-CoA carboxylase, biotin carboxylase subunit: FHE72_09290, accC (FHE72_14705); acetyl-CoA carboxylase carboxyl transferase subunit alpha: accA (FHE72_16550); acetyl-CoA carboxylase carboxyl transferase subunit beta: FHE72_16555; acetyl-CoA carboxylase biotin carboxyl carrier protein: FHE72_09295, accB (FHE72_14710).
2. Malonyl-CoA => Malonyl-[acyl-carrier protein]. Malonyl-CoA + Acyl-carrier protein <=> CoA + Malonyl-[acyl-carrier protein] (R01626, EC 2.3.1.39). Catalysed by [acyl-carrier-protein] S-malonyltransferase: fabD (FHE72_09640).
3. From the substrate of step 1: Acetyl-CoA => Acetyl-[acyl-carrier protein]. Reaction R01624. No gene is listed for this step.
4. Acetyl-[acyl-carrier protein] + Malonyl-[acyl-carrier protein] => Acetoacetyl-[acp]. Reaction R04355 (fabF), as in step 1 of module M00083.
* Alternative to steps 3-4: Acetyl-CoA + Malonyl-[acyl-carrier protein] => Acetoacetyl-[acp]. Acetyl-CoA + Malonyl-[acyl-carrier protein] <=> Acetoacetyl-[acp] + CoA + CO2 (R10707, EC 2.3.1.180). Catalysed by 3-oxoacyl-[acyl-carrier-protein] synthase III: FHE72_07865, fabH (FHE72_08135).

Further reactions:
* Hexadecanoic acid => Palmitoyl-CoA. ATP + Hexadecanoic acid + CoA <=> AMP + Palmitoyl-CoA + Diphosphate (R01280, EC 6.2.1.3). Catalysed by long-chain-fatty-acid---CoA ligase: FHE72_12220, FHE72_16325.
* Hexadecanoyl-[acp] => 3-Oxostearoyl-[acp]. Hexadecanoyl-[acp] + Malonyl-[acyl-carrier protein] <=> 3-Oxostearoyl-[acp] + Acyl-carrier protein + CO2 (R07762, EC 2.3.1.179). Catalysed by 3-oxoacyl-[acyl-carrier-protein] synthase II: fabF.
* 3-Oxostearoyl-[acp] => (3R)-3-Hydroxyoctadecanoyl-[acyl-carrier protein]. 3-Oxostearoyl-[acp] + NADPH + H+ <=> (3R)-3-Hydroxyoctadecanoyl-[acyl-carrier protein] + NADP+ (R07763, EC 1.1.1.100). Catalysed by 3-oxoacyl-[acyl-carrier protein] reductase: fabG, FHE72_10150, FHE72_11210, FHE72_12185, FHE72_13295, FHE72_21045.
* (3R)-3-Hydroxyoctadecanoyl-[acyl-carrier protein] => (2E)-Octadecenoyl-[acp]. (3R)-3-Hydroxyoctadecanoyl-[acyl-carrier protein] <=> (2E)-Octadecenoyl-[acp] + H2O (R07764, EC 2.3.1.-, 4.2.1.-). Catalysed by 3-hydroxyacyl-[acyl-carrier-protein] dehydratase: fabZ.
* (2E)-Octadecenoyl-[acp] => Octadecanoyl-[acyl-carrier protein]. (2E)-Octadecenoyl-[acp] + NADH + H+ <=> Octadecanoyl-[acyl-carrier protein] + NAD+ (R07765, EC 1.3.1.9). Catalysed by enoyl-[acyl-carrier protein] reductase I: fabI.

Modules complete in this genome:
* beta-Oxidation, acyl-CoA synthesis (M00086)
* Fatty acid biosynthesis, initiation (M00082)
* Fatty acid biosynthesis, elongation (M00083)
* beta-Oxidation (M00087)
